Folate biosynthesis in Francisella tularensis subsp. novicida
Subsystem of 264.27 (emmamglass/Bacterial_Pathogens_GENRE_Database), a genome-scale metabolic model of Francisella tularensis subsp. novicida. It holds 15 reactions and 10 genes.
The model file names no subsystems; reactions are grouped by the subsystem or pathway that their identifiers have in BiGG, VMH, KEGG or MetaCyc, so a group may be only a fragment of its pathway.
Gene identifiers with a prefix, such as fcf:FNFX1_0839, appear to be sequence matches in KEGG and can belong to other species.

1. Gtp 8,9-Hydrolase, EC 3.5.4.16
   GTP + H2O => Formamidopyrimidine nucleoside triphosphate + H+  (cytosol)
   Genes: fcf:FNFX1_0839 or fva:FV113G1_34140

2. Formamidopyrimidine Nucleoside Triphosphate Amidohydrolase, EC 3.5.4.16
   H2O + Formamidopyrimidine nucleoside triphosphate <=> Formate + 2,5-Diaminopyrimidine nucleoside triphosphate + H+  (cytosol)
   Genes: fcf:FNFX1_0839 or fva:FV113G1_34140

3. 2,5-Diaminopyrimidine Nucleoside Triphosphate Mutase, EC 3.5.4.16
   2,5-Diaminopyrimidine nucleoside triphosphate <=> 2,5-Diamino-6-(5'-triphosphoryl-3',4'-trihydroxy-2'-oxopentyl)- amino-4-oxopyrimidine  (cytosol)
   Genes: fcf:FNFX1_0839 or fva:FV113G1_34140

4. 2-Amino-4-Hydroxy-6-(Erythro-1,2,3-Trihydroxypropyl) Dihydropteridine Triphosphate Hydrolase, EC 3.5.4.16
   2,5-Diamino-6-(5'-triphosphoryl-3',4'-trihydroxy-2'-oxopentyl)- amino-4-oxopyrimidine => 7,8-Dihydroneopterin 3'-triphosphate + H2O  (cytosol)
   Genes: fcf:FNFX1_0839 or fva:FV113G1_34140

5. 2-Amino-4-Hydroxy-6-(Erythro-1,2,3-Trihydroxypropyl) Dihydropteridine Triphosphate Phosphohydrolase (Alkaline Optimum), EC 3.1.3.1
   3 H2O + 7,8-Dihydroneopterin 3'-triphosphate => Dihydroneopterin + 3 Phosphate + 2 H+  (cytosol)
   Genes: dsl:Dacsa_0724

6. Dihydroneopterin Aldolase, EC 4.1.2.25
   Dihydroneopterin <=> Glycolaldehyde + 6-hydroxymethyl dihydropterin  (cytosol)
   Genes: ftn:FTN_0820

7. 2-amino-4-hydroxy-6-hydroxymethyldihydropteridine diphosphokinase, EC 2.7.6.3
   6-hydroxymethyl dihydropterin + ATP <=> 2-Amino-4-hydroxy-6-hydroxymethyl-7-8-dihydropteridinediphosphate + AMP + 2 H+  (cytosol)
   Genes: ftd:AS84_1721

8. (2-amino-4-hydroxy-7,8-dihydropteridin-6-yl)methyl-diphosphate:4-aminobenzoate 2-amino-4-hydroxydihydropteridine-6-methenyltransferase, EC 2.5.1.15
   ABEE + 2-Amino-4-hydroxy-6-hydroxymethyl-7-8-dihydropteridinediphosphate => PPi + Dihydropteroate  (cytosol)
   Genes: ftd:AS84_1721

9. 7,8-dihydrofolate synthetase, EC 6.3.2.12, 6.3.2.17
   Dihydropteroate + ATP + L-Glutamate => Dihydrofolate + ADP + Phosphate + H+  (cytosol)
   Genes: ftd:AS84_434 or cwo:Cwoe_2653

10. 2-Amino-4-hydroxy-6-hydroxymethyl-7,8-dihydropteridine:4-, EC 2.5.1.15
   ABEE + 6-hydroxymethyl dihydropterin <=> H2O + Dihydropteroate  (cytosol)
   Genes: ftd:AS84_1721

11. Aminodeoxychorismate Synthase, EC 2.6.1.85
   L-Glutamine + Chorismate <=> ADC + L-Glutamate  (cytosol)
   Genes: ftn:FTN_0822 or fna:OOM_1502

12. Folylpolyglutamate synthase, EC 6.3.2.17
   L-Glutamate + ATP + Tetrahydrofolate <=> THF-L-glutamate + ADP + Phosphate + H+  (cytosol)
   Genes: ftd:AS84_434 or cwo:Cwoe_2653

13. Tetrahydrofolyl-[Glu](n):L-glutamate gamma-ligase (ADP-forming), EC 6.3.2.17
   ATP + L-Glutamate <=> ADP + Phosphate + THF-L-glutamate  (cytosol)
   Genes: ftd:AS84_434 or cwo:Cwoe_2653

14. Aminodeoxychorismate Lyase, EC 4.1.3.38
   ADC => Pyruvate + H+ + ABEE  (cytosol)
   Genes: ftn:FTN_0822 or fna:OOM_1502

15. Molybdenum Cofactor Biosynthesis Protein 1, EC 4.1.99.18
   H2O + GTP => 8-amino-2,12,12-trihydroxy-4,4a,5a,6,9,10,11,11a,12,12a-decahydro-[1,3,2]dioxaphosphinino[4',5':5,6]pyrano[3,2-g]pteridine 2-oxide + PPi + H+  (cytosol)
   Genes: mpz:Marpi_1498